AGORA 1.03 Bacteroides sp. 2_1_7: Glycerophospholipid metabolism (part 1 of 2)
Organism: Bacteroides sp. 2_1_7
183 reactions and 22 genes.

1. 14-methyl-hexa-decanoyl-ACP[acyl-carrier-protein] transferase
   14-methyl-hexa-decanoyl-ACP + CoA <-> acyl carrier protein + fa12coa,Anteiso-C17:0 CoA Anteisoheptadecanoyl-CoA  (cytosol)
   Genes: 457388.5.peg.3276

2. 2-methylbutanoyl-CoA[acyl-carrier-protein] transferase
   2-methylbutanoyl-CoA(4-) + acyl carrier protein <-> 2-methylbutanoyl-ACP,2-methylbutyryl-ACP + CoA  (cytosol)
   Genes: 457388.5.peg.3276

3. 12-methyl-tetra-decanoyl-ACP[acyl-carrier-protein] transferase
   12-methyl-tetra-decanoyl-ACP + CoA <-> acyl carrier protein + fa4coa,Anteiso-C15:0 CoA Anteisopentadecanoyl-CoA  (cytosol)
   Genes: 457388.5.peg.3276

4. 2-methylpropionyl-CoA[acyl-carrier-protein] transferase
   acyl carrier protein + isobutyryl-CoA(4-) <-> 2-methylpropionyl-ACP,isobutyryl-ACP + CoA  (cytosol)
   Genes: 457388.5.peg.3276

5. 14-methyl-pentadecanoyl-ACP[acyl-carrier-protein] transferase
   14-methyl-pentadecanoyl-ACP + CoA <-> acyl carrier protein + fa6coa,Iso-C16:0 CoA Isohexadecanoyl-CoA  (cytosol)
   Genes: 457388.5.peg.3276

6. 15-methyl-hexa-decanoyl-ACP[acyl-carrier-protein] transferase
   15-methyl-hexa-decanoyl-ACP + CoA <-> acyl carrier protein + fa11coa, Iso-C17:0 CoA Isoheptadecanoyl-CoA  (cytosol)
   Genes: 457388.5.peg.3276

7. 13-methyl-tetra-decanoyl-ACP[acyl-carrier-protein] transferase
   13-methyl-tetra-decanoyl-ACP + CoA <-> acyl carrier protein + fa3coa,Iso-C15:0 CoA Isopentadecanoyl-CoA  (cytosol)
   Genes: 457388.5.peg.3276

8. 12-methyl-tridecanoyl-ACP[acyl-carrier-protein] transferase
   12-methyl-tridecanoyl-ACP + CoA <-> acyl carrier protein + fa1coa,Iso-C14:0 CoA Isotetradecanoyl-CoA  (cytosol)
   Genes: 457388.5.peg.3276

9. 3-methylbutanoyl-CoA[acyl-carrier-protein] transferase
   acyl carrier protein + Isovaleryl-CoA <-> 3-methylbutanoyl-ACP,isovaleryl-ACP + CoA  (cytosol)
   Genes: 457388.5.peg.3276

10. hexadecanoyl-ACP[acyl-carrier-protein] transferase
   CoA + Palmitoyl-ACP (n-C16:0ACP) <-> acyl carrier protein + Palmitoyl-CoA (n-C16:0CoA)  (cytosol)
   Genes: 457388.5.peg.3276

11. stearyl-ACP[acyl-carrier-protein] transferase
   CoA + Octadecanoyl-ACP (n-C18:0ACP) <-> acyl carrier protein + Stearoyl-CoA (n-C18:0CoA)  (cytosol)
   Genes: 457388.5.peg.3276

12. tetradecanoyl-ACP[acyl-carrier-protein] transferase
   CoA + Myristoyl-ACP (n-C14:0ACP) <-> acyl carrier protein + Tetradecanoyl-CoA (n-C14:0CoA)  (cytosol)
   Genes: 457388.5.peg.3276

13. myristoyl-1-acylglycerol-3-phosphate O-acyltransferase
   1-tetradecanoyl-sn-glycerol 3-phosphate + Tetradecanoyl-CoA (n-C14:0CoA) -> CoA + 1,2-ditetradecanoyl-sn-glycerol 3-phosphate  (cytosol)
   Genes: 457388.5.peg.2416

14. CDP-diacylglycerol synthetase (n-C14:0), EC 2.7.7.41
   CTP + H+ + 1,2-ditetradecanoyl-sn-glycerol 3-phosphate -> CDP-1,2-ditetradecanoylglycerol + Diphosphate  (cytosol)
   Genes: 457388.5.peg.1927

15. Phosphatidylserine syntase (n-C14:0)
   CDP-1,2-ditetradecanoylglycerol + L-serine -> CMP + H+ + phosphatidylserine (ditetradecanoyl, n-C14:0)  (cytosol)
   Genes: 457388.5.peg.3412

16. Phosphatidylserine decarboxylase (n-C14:0)
   H+ + phosphatidylserine (ditetradecanoyl, n-C14:0) -> CO2 + phosphatidylethanolamine (ditetradecanoyl, n-C14:0)  (cytosol)
   Genes: 457388.5.peg.3413

17. Phospholipase A1 (phosphatidylethanolamine, n-C14:0)
   H2O + phosphatidylethanolamine (ditetradecanoyl, n-C14:0) -> 2-Acyl-sn-glycero-3-phosphoethanolamine (n-C14:0) + H+ + tetradecanoate (n-C14:0)  (cytosol)
   Genes: 457388.5.peg.4158

18. Lysophospholipase L2 (2-acylglycerophosphoethanolamine, n-C14:0)
   2-Acyl-sn-glycero-3-phosphoethanolamine (n-C14:0) + H2O -> sn-Glycero-3-phosphoethanolamine + H+ + tetradecanoate (n-C14:0)  (cytosol)
   Genes: 457388.5.peg.2414

19. Glycerophosphodiester phosphodiesterase (Glycerophosphoethanolamine), EC 3.1.4.2, 3.1.4.46
   sn-Glycero-3-phosphoethanolamine + H2O -> Ethanolamine + Glycerol 3-phosphate + H+  (cytosol)
   Genes: 457388.5.peg.2961 or 457388.5.peg.32

20. glycerol-3-phosphate cytidylyltransferase, EC 2.7.7.39
   CTP + Glycerol 3-phosphate + H+ -> CDPglycerol + Diphosphate  (cytosol)
   Genes: 457388.5.peg.2534 or 457388.5.peg.3757

21. Glycerol-3-Phosphate Dehydrogenase (NAD), EC 1.1.1.8, 1.1.1.94
   Glycerol 3-phosphate + NAD+ <-> Dihydroxyacetone phosphate + H+ + NADH  (cytosol)
   Genes: 457388.5.peg.3797

22. Alkaline Phosphatase, EC 3.1.3, 3.1.3.1, 3.1.3.2
   Dihydroxyacetone phosphate + H2O -> glycerone + phosphate  (cytosol)
   Genes: 457388.5.peg.1587 or 457388.5.peg.2893 or (457388.5.peg.349 and 457388.5.peg.351)

23. dihydroxyacetone kinase, EC 2.7.1.29
   ATP + glycerone -> ADP + Dihydroxyacetone phosphate + H+  (cytosol)
   Genes: 457388.5.peg.1757 and 457388.5.peg.1758

24. glycerol-3-phosphate dehydrogenase (NADP), EC 1.1.1.94
   Glycerol 3-phosphate + NADP+ <-> Dihydroxyacetone phosphate + H+ + NADPH  (cytosol)
   Genes: 457388.5.peg.3797

25. Phospholipase A2 (phosphatidylethanolamine, n-C14:0)
   H2O + phosphatidylethanolamine (ditetradecanoyl, n-C14:0) -> 1-Acyl-sn-glycero-3-phosphoethanolamine (n-C14:0) + H+ + tetradecanoate (n-C14:0)  (cytosol)
   Genes: 457388.5.peg.4158

26. Lysophospholipase L1 (2-acylglycerophosphoethanolamine, n-C14:0)
   1-Acyl-sn-glycero-3-phosphoethanolamine (n-C14:0) + H2O -> sn-Glycero-3-phosphoethanolamine + H+ + tetradecanoate (n-C14:0)  (cytosol)
   Genes: 457388.5.peg.2414

27. Phospholipase A1 (phosphatidate, n-C14:0)
   H2O + 1,2-ditetradecanoyl-sn-glycerol 3-phosphate -> 2-tetradecanoyl-sn-glycerol 3-phosphate + tetradecanoate (n-C14:0)  (cytosol)
   Genes: 457388.5.peg.4158

28. Lysophospholipase L2 (2-acylglycerophosphotidate, n-C14:0), EC 3.1.1.5
   2-tetradecanoyl-sn-glycerol 3-phosphate + H2O -> Glycerol 3-phosphate + 2 H+ + tetradecanoate (n-C14:0)  (cytosol)
   Genes: 457388.5.peg.2414

29. Phospholipase A2 (phosphatidate, n-C14:0)
   H2O + 1,2-ditetradecanoyl-sn-glycerol 3-phosphate -> 1-tetradecanoyl-sn-glycerol 3-phosphate + H+ + tetradecanoate (n-C14:0)  (cytosol)
   Genes: 457388.5.peg.4158

30. 1-tetradecanoyl-sn-glycerol 3-phosphate O-acyltransferase (n-C14:0), EC 2.3.1.51
   1-tetradecanoyl-sn-glycerol 3-phosphate + Myristoyl-ACP (n-C14:0ACP) -> acyl carrier protein + 1,2-ditetradecanoyl-sn-glycerol 3-phosphate  (cytosol)
   Genes: 457388.5.peg.2416

31. Lysophospholipase L1 (2-acylglycerophosphotidate, n-C14:0)
   1-tetradecanoyl-sn-glycerol 3-phosphate + H2O -> Glycerol 3-phosphate + H+ + tetradecanoate (n-C14:0)  (cytosol)
   Genes: 457388.5.peg.2414

32. stearoyl-1-acylglycerol-3-phosphate O-acyltransferase
   1-octadecanoyl-sn-glycerol 3-phosphate + Stearoyl-CoA (n-C18:0CoA) -> CoA + 1,2-dioctadecanoyl-sn-glycerol 3-phosphate  (cytosol)
   Genes: 457388.5.peg.2416

33. CDP-diacylglycerol synthetase (n-C18:0), EC 2.7.7.41
   CTP + H+ + 1,2-dioctadecanoyl-sn-glycerol 3-phosphate -> CDP-1,2-dioctadecanoylglycerol + Diphosphate  (cytosol)
   Genes: 457388.5.peg.1927

34. Phosphatidylserine syntase (n-C18:0), EC 2.7.8.8
   CDP-1,2-dioctadecanoylglycerol + L-serine -> CMP + H+ + phosphatidylserine (dioctadecanoyl, n-C18:0)  (cytosol)
   Genes: 457388.5.peg.3412

35. Phosphatidylserine decarboxylase (n-C18:0), EC 4.1.1.65
   H+ + phosphatidylserine (dioctadecanoyl, n-C18:0) -> CO2 + phosphatidylethanolamine (dioctadecanoyl, n-C18:0)  (cytosol)
   Genes: 457388.5.peg.3413

36. Phospholipase A2 (phosphatidylethanolamine, n-C18:0)
   H2O + phosphatidylethanolamine (dioctadecanoyl, n-C18:0) -> 1-Acyl-sn-glycero-3-phosphoethanolamine (n-C18:0) + H+ + octadecanoate (n-C18:0)  (cytosol)
   Genes: 457388.5.peg.4158

37. Lysophospholipase L1 (2-acylglycerophosphoethanolamine, n-C18:0)
   1-Acyl-sn-glycero-3-phosphoethanolamine (n-C18:0) + H2O -> sn-Glycero-3-phosphoethanolamine + H+ + octadecanoate (n-C18:0)  (cytosol)
   Genes: 457388.5.peg.2414

38. Phospholipase A1 (phosphatidylethanolamine, n-C18:0), reversed
   2-Acyl-sn-glycero-3-phosphoethanolamine (n-C18:0) + H+ + octadecanoate (n-C18:0) -> H2O + phosphatidylethanolamine (dioctadecanoyl, n-C18:0)  (cytosol)
   Genes: 457388.5.peg.4158

39. Phospholipase A1 (phosphatidate, n-C18:0)
   H2O + 1,2-dioctadecanoyl-sn-glycerol 3-phosphate -> 2-octadecanoyl-sn-glycerol 3-phosphate + octadecanoate (n-C18:0)  (cytosol)
   Genes: 457388.5.peg.4158

40. Lysophospholipase L2 (2-acylglycerophosphotidate, n-C18:0), EC 3.1.1.5
   2-octadecanoyl-sn-glycerol 3-phosphate + H2O -> Glycerol 3-phosphate + 2 H+ + octadecanoate (n-C18:0)  (cytosol)
   Genes: 457388.5.peg.2414

41. Phospholipase A2 (phosphatidate, n-C18:0)
   H2O + 1,2-dioctadecanoyl-sn-glycerol 3-phosphate -> 1-octadecanoyl-sn-glycerol 3-phosphate + H+ + octadecanoate (n-C18:0)  (cytosol)
   Genes: 457388.5.peg.4158

42. 1-octadecanoyl-sn-glycerol 3-phosphate O-acyltransferase (n-C18:0), EC 2.3.1.51
   1-octadecanoyl-sn-glycerol 3-phosphate + Octadecanoyl-ACP (n-C18:0ACP) -> acyl carrier protein + 1,2-dioctadecanoyl-sn-glycerol 3-phosphate  (cytosol)
   Genes: 457388.5.peg.2416

43. Lysophospholipase L1 (2-acylglycerophosphotidate, n-C18:0)
   1-octadecanoyl-sn-glycerol 3-phosphate + H2O -> Glycerol 3-phosphate + H+ + octadecanoate (n-C18:0)  (cytosol)
   Genes: 457388.5.peg.2414

44. palmitoyl-1-acylglycerol-3-phosphate O-acyltransferase
   1-hexadecanoyl-sn-glycerol 3-phosphate + Palmitoyl-CoA (n-C16:0CoA) -> CoA + 1,2-dihexadecanoyl-sn-glycerol 3-phosphate  (cytosol)
   Genes: 457388.5.peg.2416

45. CDP-diacylglycerol synthetase (n-C16:0), EC 2.7.7.41
   CTP + H+ + 1,2-dihexadecanoyl-sn-glycerol 3-phosphate -> CDP-1,2-dihexadecanoylglycerol + Diphosphate  (cytosol)
   Genes: 457388.5.peg.1927

46. Phosphatidylserine syntase (n-C16:0), EC 2.7.8.8
   CDP-1,2-dihexadecanoylglycerol + L-serine -> CMP + H+ + phosphatidylserine (dihexadecanoyl, n-C16:0)  (cytosol)
   Genes: 457388.5.peg.3412

47. Phosphatidylserine decarboxylase (n-C16:0), EC 4.1.1.65
   H+ + phosphatidylserine (dihexadecanoyl, n-C16:0) -> CO2 + phosphatidylethanolamine (dihexadecanoyl, n-C16:0)  (cytosol)
   Genes: 457388.5.peg.3413

48. Phospholipase A1 (phosphatidylethanolamine, n-C16:0), EC 3.1.1.32
   H2O + phosphatidylethanolamine (dihexadecanoyl, n-C16:0) -> 2-Acyl-sn-glycero-3-phosphoethanolamine (n-C16:0) + H+ + Hexadecanoate (n-C16:0)  (cytosol)
   Genes: 457388.5.peg.4158

49. Lysophospholipase L2 (2-acylglycerophosphoethanolamine, n-C16:0), EC 3.1.1.5
   2-Acyl-sn-glycero-3-phosphoethanolamine (n-C16:0) + H2O -> sn-Glycero-3-phosphoethanolamine + H+ + Hexadecanoate (n-C16:0)  (cytosol)
   Genes: 457388.5.peg.2414

50. Phospholipase A2 (phosphatidylethanolamine, n-C16:0)
   H2O + phosphatidylethanolamine (dihexadecanoyl, n-C16:0) -> 1-Acyl-sn-glycero-3-phosphoethanolamine (n-C16:0) + H+ + Hexadecanoate (n-C16:0)  (cytosol)
   Genes: 457388.5.peg.4158

51. Lysophospholipase L1 (2-acylglycerophosphoethanolamine, n-C16:0)
   1-Acyl-sn-glycero-3-phosphoethanolamine (n-C16:0) + H2O -> sn-Glycero-3-phosphoethanolamine + H+ + Hexadecanoate (n-C16:0)  (cytosol)
   Genes: 457388.5.peg.2414

52. Phospholipase A1 (phosphatidate, n-C16:0)
   H2O + 1,2-dihexadecanoyl-sn-glycerol 3-phosphate -> 2-hexadecanoyl-sn-glycerol 3-phosphate + Hexadecanoate (n-C16:0)  (cytosol)
   Genes: 457388.5.peg.4158

53. Lysophospholipase L2 (2-acylglycerophosphotidate, n-C16:0), EC 3.1.1.5
   2-hexadecanoyl-sn-glycerol 3-phosphate + H2O -> Glycerol 3-phosphate + 2 H+ + Hexadecanoate (n-C16:0)  (cytosol)
   Genes: 457388.5.peg.2414

54. Phospholipase A2 (phosphatidate, n-C16:0)
   H2O + 1,2-dihexadecanoyl-sn-glycerol 3-phosphate -> 1-hexadecanoyl-sn-glycerol 3-phosphate + H+ + Hexadecanoate (n-C16:0)  (cytosol)
   Genes: 457388.5.peg.4158

55. 1-hexadecanoyl-sn-glycerol 3-phosphate O-acyltransferase (n-C16:0), EC 2.3.1.51
   1-hexadecanoyl-sn-glycerol 3-phosphate + Palmitoyl-ACP (n-C16:0ACP) -> acyl carrier protein + 1,2-dihexadecanoyl-sn-glycerol 3-phosphate  (cytosol)
   Genes: 457388.5.peg.2416

56. Lysophospholipase L1 (2-acylglycerophosphotidate, n-C16:0)
   1-hexadecanoyl-sn-glycerol 3-phosphate + H2O -> Glycerol 3-phosphate + H+ + Hexadecanoate (n-C16:0)  (cytosol)
   Genes: 457388.5.peg.2414

57. isotetradecanoyl-1-acylglycerol-3-phosphate O-acyltransferase
   1-isotetradecanoyl-sn-glycerol 3-phosphate (12-methyl-tridecanoyl, iso-C14) + fa1coa,Iso-C14:0 CoA Isotetradecanoyl-CoA -> CoA + H+ + 1,2-diisotetradecanoyl-sn-glycerol 3-phosphate (12-methyl-tridecanoyl, iso-C14)  (cytosol)
   Genes: 457388.5.peg.2416

58. isotetradecanoyl-phosphatidate cytidylyltransferase
   CTP + H+ + 1,2-diisotetradecanoyl-sn-glycerol 3-phosphate (12-methyl-tridecanoyl, iso-C14) -> CDP-1,2-diisotetradecanoylglycerol (12-methyl-tridecanoyl, iso-C14) + Diphosphate  (cytosol)
   Genes: 457388.5.peg.1927

59. isotetradecanoyl-CDPdiacylglycerol-serine O-phosphatidyltransferase
   CDP-1,2-diisotetradecanoylglycerol (12-methyl-tridecanoyl, iso-C14) + L-serine -> CMP + H+ + Phosphatidylserine (12-methyl-tridecanoyl, iso-C14)  (cytosol)
   Genes: 457388.5.peg.3412

60. isotetradecanoyl-phosphatidylserine decarboxylase
   H+ + Phosphatidylserine (12-methyl-tridecanoyl, iso-C14) -> CO2 + Phosphatidylethanolamine (12-methyl-tridecanoyl, iso-C14)  (cytosol)
   Genes: 457388.5.peg.3413

61. isopentadecanoyl-1-acylglycerol-3-phosphate O-acyltransferase
   1-isopentadecanoyl-sn-glycerol 3-phosphate (13-methyl-tetradecanoyl, iso-C15) + fa3coa,Iso-C15:0 CoA Isopentadecanoyl-CoA -> CoA + H+ + 1,2-diisopentadecanoyl-sn-glycerol 3-phosphate (13-methyl-tetradecanoyl, iso-C15)  (cytosol)
   Genes: 457388.5.peg.2416

62. isopentadecanoyl-phosphatidate cytidylyltransferase
   CTP + H+ + 1,2-diisopentadecanoyl-sn-glycerol 3-phosphate (13-methyl-tetradecanoyl, iso-C15) -> CDP-1,2-diisopentadecanoylglycerol (13-methyl-tetradecanoyl, iso-C15) + Diphosphate  (cytosol)
   Genes: 457388.5.peg.1927

63. isopentadecanoyl-CDPdiacylglycerol-serine O-phosphatidyltransferase
   CDP-1,2-diisopentadecanoylglycerol (13-methyl-tetradecanoyl, iso-C15) + L-serine -> CMP + H+ + Phosphatidylserine (13-methyl-tetradecanoyl, iso-C15)  (cytosol)
   Genes: 457388.5.peg.3412

64. isopentadecanoyl-phosphatidylserine decarboxylase
   H+ + Phosphatidylserine (13-methyl-tetradecanoyl, iso-C15) -> CO2 + Phosphatidylethanolamine (13-methyl-tetradecanoyl, iso-C15)  (cytosol)
   Genes: 457388.5.peg.3413

65. isoheptadecanoyl-1-acylglycerol-3-phosphate O-acyltransferase
   1-isoheptadecanoyl-sn-glycerol 3-phosphate (15-methyl-hexadecanoyl, iso-C17) + fa11coa, Iso-C17:0 CoA Isoheptadecanoyl-CoA -> CoA + 1,2-diisoheptadecanoyl-sn-glycerol 3-phosphate (15-methyl-hexadecanoyl, iso-C17)  (cytosol)
   Genes: 457388.5.peg.2416

66. isoheptadecanoyl-phosphatidate cytidylyltransferase
   CTP + H+ + 1,2-diisoheptadecanoyl-sn-glycerol 3-phosphate (15-methyl-hexadecanoyl, iso-C17) -> CDP-1,2-diisoheptadecanoylglycerol (15-methyl-hexadecanoyl, iso-C17) + Diphosphate  (cytosol)
   Genes: 457388.5.peg.1927

67. isoheptadecanoyl-CDPdiacylglycerol-serine O-phosphatidyltransferase
   CDP-1,2-diisoheptadecanoylglycerol (15-methyl-hexadecanoyl, iso-C17) + L-serine -> CMP + H+ + Phosphatidylserine (15-methyl-hexadecanoyl, iso-C17)  (cytosol)
   Genes: 457388.5.peg.3412

68. isoheptadecanoyl-phosphatidylserine decarboxylase
   H+ + Phosphatidylserine (15-methyl-hexadecanoyl, iso-C17) -> CO2 + Phosphatidylethanolamine (15-methyl-hexadecanoyl, iso-C17)  (cytosol)
   Genes: 457388.5.peg.3413

69. isohexadecanoyl-1-acylglycerol-3-phosphate O-acyltransferase
   1-isohexadecanoyl-sn-glycerol 3-phosphate (14-methyl-pentadecanoyl, iso-C16) + fa6coa,Iso-C16:0 CoA Isohexadecanoyl-CoA -> CoA + H+ + 1,2-diisohexadecanoyl-sn-glycerol 3-phosphate (14-methyl-pentadecanoyl, iso-C16)  (cytosol)
   Genes: 457388.5.peg.2416

70. isohexadecanoyl-phosphatidate cytidylyltransferase
   CTP + H+ + 1,2-diisohexadecanoyl-sn-glycerol 3-phosphate (14-methyl-pentadecanoyl, iso-C16) -> CDP-1,2-diisohexadecanoylglycerol (14-methyl-pentadecanoyl, iso-C16) + Diphosphate  (cytosol)
   Genes: 457388.5.peg.1927

71. isohexadecanoyl-CDPdiacylglycerol-serine O-phosphatidyltransferase
   CDP-1,2-diisohexadecanoylglycerol (14-methyl-pentadecanoyl, iso-C16) + L-serine -> CMP + H+ + Phosphatidylserine (14-methyl-pentadecanoyl, iso-C16)  (cytosol)
   Genes: 457388.5.peg.3412

72. isohexadecanoyl-phosphatidylserine decarboxylase
   H+ + Phosphatidylserine (14-methyl-pentadecanoyl, iso-C16) -> CO2 + Phosphatidylethanolamine (14-methyl-pentadecanoyl, iso-C16)  (cytosol)
   Genes: 457388.5.peg.3413

73. anteisopentadecanoyl-1-acylglycerol-3-phosphate O-acyltransferase
   1-anteisopentadecanoyl-sn-glycerol 3-phosphate (12-methyl-tetradecanoyl, anteiso-C15) + fa4coa,Anteiso-C15:0 CoA Anteisopentadecanoyl-CoA -> CoA + H+ + 1,2-dianteisopentadecanoyl-sn-glycerol 3-phosphate (12-methyl-tetradecanoyl, anteiso-C15)  (cytosol)
   Genes: 457388.5.peg.2416

74. anteisopentadecanoyl-phosphatidate cytidylyltransferase
   CTP + H+ + 1,2-dianteisopentadecanoyl-sn-glycerol 3-phosphate (12-methyl-tetradecanoyl, anteiso-C15) -> CDP-1,2-dianteisopentadecanoylglycerol (12-methyl-tetradecanoyl, anteiso-C15) + Diphosphate  (cytosol)
   Genes: 457388.5.peg.1927

75. anteisopentadecanoyl-CDPdiacylglycerol-serine O-phosphatidyltransferase
   CDP-1,2-dianteisopentadecanoylglycerol (12-methyl-tetradecanoyl, anteiso-C15) + L-serine -> CMP + H+ + Phosphatidylserine (12-methyl-tetradecanoyl, anteiso-C15)  (cytosol)
   Genes: 457388.5.peg.3412

76. anteisopentadecanoyl-phosphatidylserine decarboxylase
   H+ + Phosphatidylserine (12-methyl-tetradecanoyl, anteiso-C15) -> CO2 + Phosphatidylethanolamine (12-methyl-tetradecanoyl, anteiso-C15)  (cytosol)
   Genes: 457388.5.peg.3413

77. anteisoheptadecanoyl-1-acylglycerol-3-phosphate O-acyltransferase
   1-anteisoheptadecanoyl-sn-glycerol 3-phosphate (14-methyl-hexadecanoyl, anteiso-C17) + fa12coa,Anteiso-C17:0 CoA Anteisoheptadecanoyl-CoA -> CoA + 1,2-dianteisoheptadecanoyl-sn-glycerol 3-phosphate (14-methyl-hexadecanoyl, anteiso-C17)  (cytosol)
   Genes: 457388.5.peg.2416

78. anteisoheptadecanoyl-phosphatidate cytidylyltransferase
   CTP + H+ + 1,2-dianteisoheptadecanoyl-sn-glycerol 3-phosphate (14-methyl-hexadecanoyl, anteiso-C17) -> CDP-1,2-dianteisoheptadecanoylglycerol (14-methyl-hexadecanoyl, anteiso-C17) + Diphosphate  (cytosol)
   Genes: 457388.5.peg.1927

79. anteisoheptadecanoyl-CDPdiacylglycerol-serine O-phosphatidyltransferase
   CDP-1,2-dianteisoheptadecanoylglycerol (14-methyl-hexadecanoyl, anteiso-C17) + L-serine -> CMP + H+ + Phosphatidylserine (14-methyl-hexadecanoyl, anteiso-C17)  (cytosol)
   Genes: 457388.5.peg.3412

80. anteisoheptadecanoyl-phosphatidylserine decarboxylase
   H+ + Phosphatidylserine (14-methyl-hexadecanoyl, anteiso-C17) -> CO2 + Phosphatidylethanolamine (14-methyl-hexadecanoyl, anteiso-C17)  (cytosol)
   Genes: 457388.5.peg.3413

81. apolipoprotein N acyl transferase
   Acetyl-CoA + H2O + 2,3,4,5-Tetrahydrodipicolinate <-> N Acetyl L 2 amino 6 oxopimelate + CoA  (cytosol)
   Genes: 457388.5.peg.2313

82. myristoyl-cardiolipin synthase
   2 Phosphatidylglycerol (ditetradecanoyl, n-C14:0) <-> cardiolipin (tetratetradecanoyl, n-C14:0) + Glycerol  (cytosol)
   Genes: 457388.5.peg.3358

83. palmitoyl-cardiolipin synthase
   2 Phosphatidylglycerol (dihexadecanoyl, n-C16:0) <-> cardiolipin (tetrahexadecanoyl, n-C16:0) + Glycerol  (cytosol)
   Genes: 457388.5.peg.3358

84. stearoyl-cardiolipin synthase
   2 Phosphatidylglycerol (dioctadecanoyl, n-C18:0) <-> cardiolipin (tetraoctadecanoyl, n-C18:0) + Glycerol  (cytosol)
   Genes: 457388.5.peg.3358

85. anteisopentadecanoyl-cardiolipin synthase
   2 Phosphatidylglycerol (12-methyl-tetradecanoyl, anteiso-C15) <-> cardiolipin (12-methyl-tetradecanoyl, anteiso-C15) + Glycerol  (cytosol)
   Genes: 457388.5.peg.3358

86. anteisoheptadecanoyl-cardiolipin synthase
   2 Phosphatidylglycerol (14-methyl-hexadecanoyl, anteiso-C17) <-> cardiolipin (14-methyl-hexadecanoyl, anteiso-C17) + Glycerol  (cytosol)
   Genes: 457388.5.peg.3358

87. isotetradecanoyl-cardiolipin synthase
   2 Phosphatidylglycerol (12-methyltridecanoyl, iso-C14) <-> cardiolipin (12-methyl-tridecanoyl, iso-C14) + Glycerol  (cytosol)
   Genes: 457388.5.peg.3358

88. isopentadecanoyl-cardiolipin synthase
   2 Phosphatidylglycerol (13-methyltetradecanoyl, iso-C15) <-> cardiolipin (13-methyl-tetradecanoyl, iso-C15) + Glycerol  (cytosol)
   Genes: 457388.5.peg.3358

89. isohexadecanoyl-cardiolipin synthase
   2 Phosphatidylglycerol (14-methylpentadecanoyl, iso-C16) <-> cardiolipin (14-methyl-pentadecanoyl, iso-C16) + Glycerol  (cytosol)
   Genes: 457388.5.peg.3358

90. isoheptadecanoyl-cardiolipin synthase
   2 Phosphatidylglycerol (15-methyl-hexadecanoyl, iso-C17) <-> cardiolipin (15-methyl-hexadecanoyl, iso-C17) + Glycerol  (cytosol)
   Genes: 457388.5.peg.3358